# Cardiolipin Biosynthesis CL(a-13:0/a-25:0/i-22:0/i-13:0)[rac] (SMP0425914)

Organism: Mus musculus
Category: Metabolite Pathway / Metabolic

## Summary
Cardiolipin (CL) is an important component of the inner mitochondrial membrane where it constitutes about 20% of the total lipid composition. It is essential for the optimal function of numerous enzymes that are involved in mitochondrial energy metabolism (Wikipedia). Cardiolipin biosynthesis occurs mainly in the mitochondria, but there also exists an alternative synthesis route for CDP-diacylglycerol that takes place in the endoplasmic reticulum. This second route may supplement this pathway. All membrane-localized enzymes are coloured dark green in the image. First, dihydroxyacetone phosphate (or glycerone phosphate) from glycolysis is used by the cytosolic enzyme glycerol-3-phosphate dehydrogenase [NAD(+)] to synthesize sn-glycerol 3-phosphate. Second, the mitochondrial outer membrane enzyme glycerol-3-phosphate acyltransferase esterifies an acyl-group to the sn-1 position of sn-glycerol 3-phosphate to form 1-acyl-sn-glycerol 3-phosphate (lysophosphatidic acid or LPA). Third, the enzyme 1-acyl-sn-glycerol-3-phosphate acyltransferase converts LPA into phosphatidic acid (PA or 1,2-diacyl-sn-glycerol 3-phosphate) by esterifying an acyl-group to the sn-2 position of the glycerol backbone. PA is then transferred to the inner mitochondrial membrane to continue cardiolipin synthesis. Fourth, magnesium-dependent phosphatidate cytidylyltransferase catalyzes the conversion of PA into CDP-diacylglycerol. Fifth, CDP-diacylglycerol--glycerol-3-phosphate 3-phosphatidyltransferase synthesizes phosphatidylglycerophosphate (PGP). Sixth, phosphatidylglycerophosphatase and protein-tyrosine phosphatase dephosphorylates PGP to form phosphatidylglycerol (PG). Last, cardiolipin synthase catalyzes the synthesis of cardiolipin by transferring a phosphatidyl group from a second CDP-diacylglycerol to PG. It requires a divalent metal cation cofactor.

## Proteins
Glycerol-3-phosphate dehydrogenase [NAD(+)], cytoplasmic (Gpd1, P13707); Glycerol-3-phosphate dehydrogenase [NAD(+)], cytoplasmic (Gpd1, Q5DTS5); 1-Acyl-sn-glycerol-3-phosphate acyltransferase epsilon (Agpat5, Q9D1E8); 1-acyl-sn-glycerol-3-phosphate acyltransferase epsilon (Agpat5, Q8CGN6); Phosphatidate cytidylyltransferase 2 (Cds2, Q99L43); Phosphatidate cytidylyltransferase 2 (Cds2, Q6NSU1); CDP-diacylglycerol--glycerol-3-phosphate 3-phosphatidyltransferase, mitochondrial (Pgs1, Q8BHF7); CDP-diacylglycerol--glycerol-3-phosphate 3-phosphatidyltransferase, mitochondrial (Pgs1, Q8R4R7); Phosphatidylglycerophosphatase and protein-tyrosine phosphatase 1 (Ptpmt1, Q66GT5); Phosphatidylglycerophosphatase and protein-tyrosine phosphatase 1 (Ptpmt1, Q9D622); Glycerol-3-phosphate acyltransferase; Cardiolipin synthase

## Genes in the diagram
Gpam, Crls1

## Metabolites
Anteisopentacosanoyl-CoA; Anteisotridecanoyl-CoA; CDP-DG(a-13:0/a-25:0); CDP-DG(i-22:0/i-13:0); Coenzyme A; Cytidine monophosphate; Cytidine triphosphate; Dihydroxyacetone phosphate; Glycerol 3-phosphate; Hydrogen Ion; LysoPA(a-13:0/0:0); NAD; NADH; PA(a-13:0/a-25:0); PG(16:0/16:0); PGP(a-13:0/a-25:0); Phosphate; Pyrophosphate; Water

## Reactions among these elements
1. Dihydroxyacetone phosphate + NADH => Glycerol 3-phosphate + NAD; catalysed by Glycerol-3-phosphate dehydrogenase [NAD(+)], cytoplasmic (Gpd1)
2. Anteisotridecanoyl-CoA + Glycerol 3-phosphate => Coenzyme A + LysoPA(a-13:0/0:0); catalysed by Glycerol-3-phosphate acyltransferase
3. LysoPA(a-13:0/0:0) + Anteisopentacosanoyl-CoA => PA(a-13:0/a-25:0) + Coenzyme A; catalysed by 1-Acyl-sn-glycerol-3-phosphate acyltransferase epsilon
4. Cytidine triphosphate + PA(a-13:0/a-25:0) => Pyrophosphate + CDP-DG(a-13:0/a-25:0); catalysed by Phosphatidate cytidylyltransferase 2
5. CDP-DG(a-13:0/a-25:0) + Glycerol 3-phosphate => PGP(a-13:0/a-25:0) + Cytidine monophosphate; catalysed by CDP-diacylglycerol--glycerol-3-phosphate 3-phosphatidyltransferase, mitochondrial

## References
PMID 3027100, PMID 3755721, PMID 3015943, PMID 1721057, PMID 16682971, PMID 16141072